One subsystem of AGORA2 Bacillus wiedmannii MM3, a genome-scale metabolic model of Bacillus wiedmannii MM3, version 2.01: 24 reactions and 30 genes.

1. aconitase (half-reaction A, Citrate hydro-lyase), EC 4.2.1.3
   Citrate ⇌ cis-Aconitate + H2O  (cytosol)
   Genes: BCERE0006_RS17160 and (WP_000238582.1 or BCERE0006_RS17160)

2. aconitase (half-reaction B, Isocitrate hydro-lyase), EC 4.2.1.3
   cis-Aconitate + H2O ⇌ Isocitrate  (cytosol)
   Genes: BCERE0006_RS17160 and (WP_000238582.1 or BCERE0006_RS17160)

3. Isocitrate Dehydrogenase (NADP), EC 1.1.1.42
   Isocitrate + NADP+ → 2-Oxoglutarate + CO2 + NADPH  (cytosol)
   Genes: 526971.3.5372_7.peg

4. 2-oxoglutarate synthase (rev), EC 1.2.7.3
   CO2 + Reduced ferredoxin + Succinyl-CoA ⇌ 2-Oxoglutarate + CoA + Oxidized ferredoxin + H+  (cytosol)
   Genes: 526971.3.4403_15.peg or 526971.3.4404_14.peg

5. 2-oxoglutarate dehydrogenase, EC 1.2.4.2
   2-Oxoglutarate + H+ + Thiamine diphosphate → 3-Carboxy-1-hydroxypropyl-ThPP + CO2  (cytosol)
   Genes: 526971.3.1928_11.peg or 526971.3.1929_12.peg

6. 3-Carboxy-1-hydroxypropyl-ThPP:lipoamide, EC 1.2.4.2
   3-Carboxy-1-hydroxypropyl-ThPP + lipoamide ⇌ S-Succinyldihydrolipoamide + Thiamine diphosphate  (cytosol)
   Genes: 526971.3.1928_11.peg or 526971.3.1929_12.peg

7. Isocitrate lyase, EC 4.1.3.1
   Isocitrate → glyoxylate + Succinate  (cytosol)
   Genes: 526971.3.1688_41.peg

8. succinate dehydrogenase
   FAD + Succinate → FADH2 + Fumarate  (cytosol)
   Genes: (WP_001053553.1 or BCERE0006_RS21505) and (WP_000676749.1 or BCERE0006_RS21500) and BCERE0006_RS21495

9. fumarate reductase, EC 1.3.99.1
   Fumarate + Ubiquinol-8 → Ubiquinone-8 + Succinate  (cytosol)

10. succinate dehydrogenase (irreversible), EC 1.3.5.2
   Ubiquinone-8 + Succinate → Fumarate + Ubiquinol-8  (cytosol)
   Genes: 526971.3.5254_28.peg or 526971.3.5255_27.peg or 526971.3.5256_32.peg

11. Fumarase, EC 4.2.1.2
   Fumarate + H2O ⇌ L-malate  (cytosol)
   Genes: 526971.3.2269_36.peg or 526971.3.769_34.peg

12. (S)-Malate:FAD oxidoreductase, irreversible
   FAD + L-malate → FADH2 + Oxaloacetate  (cytosol)
   Genes: BCERE0006_RS14325 or WP_000069156.1

13. Malate Dehydrogenase, EC 1.1.1.299, 1.1.1.37
   L-malate + NAD+ ⇌ H+ + NADH + Oxaloacetate  (cytosol)
   Genes: 526971.3.5373_38.peg

14. ITP oxaloacetate carboxy lyase adding ITP phosphoenolpyruvate forming, irreversible
   ITP(3-) + Oxaloacetate → CO2 + IDP(3-) + Phosphoenolpyruvate  (cytosol)
   Genes: BCERE0006_RS18135 or WP_000911721.1

15. Oxaloacetate synthase, reversible, EC 2.3.3.1, 2.3.3.3, 4.1.3.7
   Citrate + CoA + H+ ⇌ Acetyl-CoA + H2O + Oxaloacetate  (cytosol)
   Genes: 526971.3.5371.peg

16. phosphoenolpyruvate carboxykinase, EC 4.1.1.49
   ATP + Oxaloacetate → ADP + CO2 + Phosphoenolpyruvate  (cytosol)
   Genes: BCERE0006_RS23300

17. Malate dehydrogenase (ubiquinone 8 as acceptor), EC 1.1.5.4
   L-malate + Ubiquinone-8 → Oxaloacetate + Ubiquinol-8  (cytosol)
   Genes: 526971.3.3698_40.peg

18. Malate dehydrogenase (menaquinone 8 as acceptor), EC 1.1.5.4
   L-malate + Menaquinone 8 → Menaquinol 8 + Oxaloacetate  (cytosol)
   Genes: 526971.3.3698_40.peg

19. malic enzyme (NAD), EC 1.1.1.38
   L-malate + NAD+ → CO2 + NADH + Pyruvate  (cytosol)
   Genes: BCERE0006_RS08170 or WP_033662672.1

20. succinate dehydrogenase (irreversible) (menaquinone8)
   Menaquinone 8 + Succinate → Fumarate + Menaquinol 8  (cytosol)
   Genes: 526971.3.5254_28.peg or 526971.3.5255_27.peg or 526971.3.5256_32.peg

21. succinyl-CoA synthetase (ADP-forming), EC 6.2.1.5
   ATP + CoA + Succinate ⇌ ADP + phosphate + Succinyl-CoA  (cytosol)
   Genes: 526971.3.4468_20.peg or 526971.3.4469_21.peg

22. succinyl-CoA:enzyme N6-(dihydrolipoyl)lysine S-succinyltransferase, irreversible
   dihydrolipoamide + Succinyl-CoA → S-Succinyldihydrolipoamide + CoA  (cytosol)
   Genes: 526971.3.1928_11.peg or 526971.3.1929_12.peg

23. Citrate Lyase, EC 4.1.3.6
   Citrate → Acetate + Oxaloacetate  (cytosol)

24. succinate dehyrdogenase, EC 1.3.99.1
   FADH2 + Ubiquinone-8 ⇌ FAD + Ubiquinol-8  (cytosol)
   Genes: ((WP_000676749.1 or BCERE0006_RS21500) and BCERE0006_RS21495) or (WP_001053553.1 or BCERE0006_RS21505)

Subsystem: Citric acid cycle